Reactions with no subsystem in an organism or community that the file does not name (part 3 of 6)
Subsystem of Parafilimonas (asaldivar93/cobra), a genome-scale metabolic model of an organism or community that the file does not name. It holds 1178 reactions and 2664 genes.

364. _PANTOATE_BETA_ALANINE_LIG_RXN_Paas
   Beta-Alanine + (R)-Pantoate + ATP -> PROTON cy + (R)-Pantothenate + Diphosphate + AMP  (cytosol)
   Genes: G-7143 or AT5G48840 or YIL145C or EG11746

365. _PANTOTHENATE_KIN_RXN_Paas
   (R)-Pantothenate + ATP <-> PROTON cy + D-4'-Phosphopantothenate + ADP  (cytosol)
   Genes: AT1G60440 or AT4G32180 or YDR531W or HS07852 or HS04372 or HS13177 or HS08249 or HP0862 or EG10922

366. _P_PANTOCYSLIG_RXN_Paas
   D-4'-Phosphopantothenate + L-Cysteine + CTP -> PROTON cy + N-((R)-4-Phosphopantothenoyl)-L-cysteine + Diphosphate + CMP  (cytosol)
   Genes: EG10004

367. _RUBREDOXIN__NAD__REDUCTASE_RXN_Paas
   NADH + Oxidized rubredoxin <-> NAD+ + Reduced rubredoxin + PROTON cy  (cytosol)
   Genes: G-2906 or G-109

368. _GTPPYPHOSKIN_RXN_Paas
   ATP + GTP <-> Guanosine 3'-diphosphate 5'-triphosphate + AMP + PROTON cy  (cytosol)
   Genes: EG10835

369. _RXN0_6427_Paas
   Guanosine 3'-diphosphate 5'-triphosphate + H2O -> GTP + Diphosphate  (cytosol)
   Genes: EG10966

370. _PPPGPPHYDRO_RXN_Paas
   H2O + Guanosine 3'-diphosphate 5'-triphosphate -> PROTON cy + Phosphate + Guanosine 3',5'-bis(diphosphate)  (cytosol)
   Genes: EG10413

371. _PPGPPSYN_RXN_Paas
   Guanosine 3',5'-bis(diphosphate) + H2O -> Diphosphate + GDP  (cytosol)
   Genes: EG10966

372. _RXN0_2044_Paas
   (3S)-3-Hydroxyadipyl-CoA + NAD+ <-> PROTON cy + 3-Oxoadipyl-CoA + NADH  (cytosol)
   Genes: G6716

373. _RXN_3641_Paas
   3-Oxoadipyl-CoA + CoA <-> Succinyl-CoA + Acetyl-CoA  (cytosol)
   Genes: G-2292 or G-9823 or G-12263 or G6718

374. _PHOSACETYLTRANS_RXN_Paas
   Phosphate + Acetyl-CoA <-> Acetyl phosphate + CoA  (cytosol)
   Genes: G-102 or G-357 or G-228 or G-153 or G-2721 or G-9946 or G-10258 or G-12228 or STM2047 or GIO2-991 or EG20173 or G7288

375. _RXN_2364_Paas
   2-sulfoacetaldehyde + Phosphate <-> PROTON cy + Acetyl phosphate + Sulfite  (cytosol)
   Genes: XSC or G-2681 or G-2722 or G-2724 or G-12229

376. _RXN_2401_Paas
   Benzoyl-CoA + NADPH + PROTON cy + O2 <-> 2,3-epoxy-2,3-dihydrobenzoyl-CoA + NADP+ + H2O  (cytosol)
   Genes: G-2242 or G-2241

377. _RXN_11054_Paas
   2,3-epoxy-2,3-dihydrobenzoyl-CoA + 2 H2O -> 3'-phosphoadenosine 5'-{3-[(3R)-3-hydroxy-2,2-dimethyl-4-oxo-4-({3-[(2-{[(3Z)-6-oxohex-3-enoyl]sulfanyl}ethyl)amino]-3-oxopropyl}amino)butyl] dihydrogen diphosphate} + Formate + PROTON cy  (cytosol)
   Genes: G-11804

378. _RXN_11053_Paas
   3'-phosphoadenosine 5'-{3-[(3R)-3-hydroxy-2,2-dimethyl-4-oxo-4-({3-[(2-{[(3Z)-6-oxohex-3-enoyl]sulfanyl}ethyl)amino]-3-oxopropyl}amino)butyl] dihydrogen diphosphate} + NADP+ + H2O -> 3'-phosphoadenosine 5'-{3-[(3R)-4-({3-[(2-{[(3Z)-5-carboxypent-3-enoyl]sulfanyl}ethyl)amino]-3-oxopropyl}amino)-3-hydroxy-2,2-dimethyl-4-oxobutyl] dihydrogen diphosphate} + NADPH + 2 PROTON cy  (cytosol)
   Genes: G-11807

379. _RXN_2424_Paas
   3'-phosphoadenosine 5'-{3-[(3R)-4-({3-[(2-{[(3Z)-5-carboxypent-3-enoyl]sulfanyl}ethyl)amino]-3-oxopropyl}amino)-3-hydroxy-2,2-dimethyl-4-oxobutyl] dihydrogen diphosphate} <-> (E)-3,4-dehydroadipoyl-CoA  (cytosol)

380. _RXN_2425_Paas
   (E)-3,4-dehydroadipoyl-CoA + H2O <-> (3S)-3-Hydroxyadipyl-CoA  (cytosol)
   Genes: G-12264

381. _RXN0_6512_Paas
   3-oxo-5,6-dehydrosuberyl-CoA + CoA <-> (E)-3,4-dehydroadipoyl-CoA + Acetyl-CoA  (cytosol)
   Genes: G-12263 or HS00752 or YIL160C or G6718

382. _RXN_2802_Paas
   2 Acetyl-CoA + CO2 + ETF-Oxidized + 2 NADPH + 2 PROTON cy -> CoA + ETF-Reduced + Glyoxylate + 2 NADP+ + Propanoyl-CoA  (cytosol) Closed in the default model.

383. _SERINE_GLYOXYLATE_AMINOTRANSFERASE_RXN_Paas
   Glyoxylate + L-Serine <-> Glycine + Hydroxypyruvate  (cytosol)
   Genes: G-3301 or G-3286 or AGT1

384. _5_AMINOLEVULINIC_ACID_SYNTHASE_RXN_Paas
   PROTON cy + Glycine + Succinyl-CoA -> CO2 + CoA + 5-Amino-4-oxopentanoate  (cytosol)
   Genes: G-9025 or G-10074 or HS08311 or HS00424 or G-34494

385. _GLYRIBONUCSYN_RXN_Paas
   5-Phospho-beta-D-ribosylamine + ATP + Glycine <-> PROTON cy + ADP + Phosphate + N1-(5-Phospho-D-ribosyl)glycinamide  (cytosol)
   Genes: YGL234W or HS08358 or EG10792

386. _HYDROXYPYRUVATE_REDUCTASE_RXN_Paas
   Hydroxypyruvate + NADH + PROTON cy <-> (R)-Glycerate + NAD+  (cytosol)
   Genes: G-2881 or G-3341 or HS06275 or AT1G12550 or AT1G79870

387. _GKI_RXN_Paas
   (R)-Glycerate + ATP -> PROTON cy + D-Glycerate 2-phosphate + ADP  (cytosol)
   Genes: G-80400 or G-3281 or G-11773 or G6283 or EG11175

388. _GLYCERATE_DEHYDROGENASE_RXN_Paas
   PROTON cy + Hydroxypyruvate + NADH <-> (R)-Glycerate + NAD+  (cytosol)
   Genes: AT1G68010

389. _GLY3KIN_RXN_Paas
   (R)-Glycerate + ATP -> PROTON cy + 3-Phospho-D-glycerate + ADP  (cytosol)
   Genes: AT1G80380 Closed in the default model.

390. _DIAMINOPIMELATE_DEHYDROGENASE_RXN_Paas
   (2S)-2-amino-6-oxoheptanedioic acid + Ammonia + NADPH + PROTON cy <-> Meso-2,6-Diaminoheptanedioate + NADP+ + H2O  (cytosol)
   Genes: G-5087 or G-5101

391. _UDP_NACMURALGLDAPLIG_RXN_Paas
   OJZCATPXPWFLHF-HPUCEMLMSA-N + Meso-2,6-Diaminoheptanedioate + ATP <-> PROTON cy + UDP-N-acetylmuramoyl-L-alanyl-D-gamma-glutamyl-meso-2,6-diaminopimelate + Phosphate + ADP  (cytosol)
   Genes: G185E-6366 or EG10621

392. _RXN_4821_Paas
   PROTON cy + (2S)-2,3,4,5-tetrahydropyridine-2,6-dicarboxylate + H2O -> (2S)-2-amino-6-oxoheptanedioic acid  (cytosol)

393. _RXN_7746_Paas
   PROTON cy + (2S)-2-methyl-3-oxobutanedioic acid -> 2-Oxobutanoate + CO2  (cytosol)

394. _2_OXOBUTYRATE_SYNTHASE_RXN_Paas
   CO2 + Propanoyl-CoA + PROTON cy + 2 Reduced ferredoxin -> 2-Oxobutanoate + CoA + 2 Oxidized ferredoxin  (cytosol)
   Genes: G-9244

395. _2139_RXN_Paas
   N2-Acetyl-L-ornithine + Carbamoyl phosphate <-> PROTON cy + (2S)-2-(acetylamino)-5-[(aminocarbonyl)amino]pentanoic acid + Phosphate  (cytosol)
   Genes: G-9346

396. _RXN_7933_Paas
   (2S)-2-(acetylamino)-5-[(aminocarbonyl)amino]pentanoic acid + H2O -> L-Citrulline + Acetate  (cytosol)
   Genes: G-9347

397. _27713_RXN_Paas
   PROTON cy + 1-O-phosphono-alpha-D-mannopyranose + GTP <-> GDP-D-mannose + Diphosphate  (cytosol)
   Genes: AT2G39770 or G-10182 or G-10184 or G-10181 or EG10161

398. _GDPMANDEHYDRA_RXN_Paas
   GDP-D-mannose -> GDP-4-dehydro-6-deoxy-D-mannose + H2O  (cytosol)
   Genes: AT3G51160 or G-9848 or G-9852 or G-10340 or G-10345 or G-43700 or EG11787

399. _GDP_6_DEOXY_D_TALOSE_4_DEHYDROGENASE_RXN_Paas
   GDP-4-dehydro-6-deoxy-D-mannose + NADH + PROTON cy <-> GDP-6-deoxy-D-talose + NAD+  (cytosol)
   Genes: G-10341

400. _GDP_4_DEHYDRO_D_RHAMNOSE_REDUCTASE_RXN_Paas
   GDP-4-dehydro-6-deoxy-D-mannose + NADH + PROTON cy <-> GDP-6-deoxy-D-mannose + NAD+  (cytosol)
   Genes: G-9851 or G-9853

401. _RXN_8953_Paas
   GDP-4-dehydro-6-deoxy-D-mannose + L-Glutamate <-> GDP-4-amino-4,6-dideoxy-alpha-D-mannose(1-) + 2-Oxoglutarate  (cytosol)
   Genes: G-10346

402. _BRANCHED_CHAINAMINOTRANSFERVAL_RXN_Paas
   L-Glutamate + 3-Methyl-2-oxobutanoate <-> L-Valine + 2-Oxoglutarate  (cytosol)
   Genes: G-9096 or YHR208W or G-9241 or EG10497

403. _ORNITHINE_GLU_AMINOTRANSFERASE_RXN_Paas
   Ornithine + 2-Oxoglutarate <-> L-Glutamate + L-Glutamate 5-semialdehyde  (cytosol)
   Genes: G-277 or G-5882 or HS00832 or YLR438W or G-8985 or G-14643 or AT5G46180

404. _RXN_12234_Paas
   CPD-13162 + L-Glutamate -> CPD-13163 + 2-Oxoglutarate  (cytosol)
   Genes: G-12619

405. _RXN_10814_Paas
   2-oxo-3-phenylpropanoate + L-Glutamate <-> L-Phenylalanine + 2-Oxoglutarate  (cytosol)
   Genes: G-11507 or G-17922 or G-17921 or YGL202W or G-276 or G-272 or EG11040 or EG10096 or EG10497

406. _ASPAMINOTRANS_RXN_Paas
   Oxaloacetate + L-Glutamate <-> 1-deoxy-1-(N6-lysino)-D-fructose + 2-Oxoglutarate  (cytosol)
   Genes: G-9576 or G-9912 or G-9913 or YLR027C or G-9927 or G-9928 or G-12236 or G-15379 or EG10096

407. _GLUTAMATE_SYNTHASE_FERREDOXIN_RXN_Paas
   2-Oxoglutarate + L-Glutamine + 2 PROTON cy + 2 Reduced ferredoxin -> 2 L-Glutamate + 2 Oxidized ferredoxin  (cytosol)
   Genes: SYNPCC7942_0890 or AT5G04140

408. _L_GLN_FRUCT_6_P_AMINOTRANS_RXN_Paas
   Beta-D-Fructose 6-phosphate + L-Glutamine <-> D-Glucosamine 6-phosphate + L-Glutamate  (cytosol)
   Genes: G-10016 or HS09974 or G-10018 or G-12599 or G-12600 or G-14914 or AT3G24090 or G-58748 or EG10382

409. _54210_RXN_Paas
   D-Glucosamine 6-phosphate <-> D-Glucosamine 1-phosphate  (cytosol)
   Genes: EG11553 or G-58750 or G-12601

410. _RXN_12231_Paas
   PROTON cy + D-Glucosamine 1-phosphate + GTP <-> CPD-13160 + Diphosphate  (cytosol)
   Genes: G-12602

411. _RXN_12232_Paas
   CPD-13160 + Acetyl-CoA <-> PROTON cy + CPD-13161 + CoA  (cytosol)
   Genes: G-12615

412. _RXN_12233_Paas
   CPD-13161 -> CPD-13162 + H2O  (cytosol)
   Genes: G-12617

413. _OROTPDECARB_RXN_Paas
   PROTON cy + Orotidine 5'-phosphate -> CO2 + UMP  (cytosol)
   Genes: AT3G54470 or BSU15550 or YEL021W or EG10809

414. _RXN_12002_Paas
   ATP + UMP <-> ADP + UDP  (cytosol)
   Genes: HS08663 or AT5G26667 or YKL024C or EG11539

415. _URIDINEKIN_RXN_Paas
   Uridine + ATP <-> PROTON cy + UMP + ADP  (cytosol)
   Genes: AT5G40870 or HS05429 or HS07003 or YNR012W or EG11701

416. _DIHYDROOROT_RXN_Paas
   PROTON cy + N-Carbamoyl-L-aspartate <-> (S)-Dihydroorotate + H2O  (cytosol)
   Genes: HS01483 or BSU15500 or YLR420W or EG10806

417. _ASPCARBTRANS_RXN_Paas
   1-deoxy-1-(N6-lysino)-D-fructose + Carbamoyl phosphate <-> PROTON cy + N-Carbamoyl-L-aspartate + Phosphate  (cytosol)
   Genes: G-209 or HS01483 or AT3G20330 or BSU15490 or YJL130C or EG10811 or EG10805

418. _RXN_5901_Paas
   Acetoacetyl-CoA + NADPH + PROTON cy -> (3R)-3-Hydroxybutanoyl-CoA + NADP+  (cytosol)
   Genes: G-9969 or G-10357 or G-14621

419. _3_HYDROXBUTYRYL_COA_DEHYDRATASE_RXN_Paas
   (3R)-3-Hydroxybutanoyl-CoA <-> Crotonoyl-CoA + H2O  (cytosol)
   Genes: G6708

420. _RXN_8957_Paas
   Crotonoyl-CoA + CO2 + NADPH -> (2S)-2-ethylmalonyl-CoA + NADP+  (cytosol)
   Genes: G-10363 or G-54993

421. _RXN_16391_Paas
   (2S)-2-ethylmalonyl-CoA -> (2R)-ethylmalonyl-CoA  (cytosol)
   Genes: G-43891

422. _RXN_8958_Paas
   (2R)-ethylmalonyl-CoA -> (2S)-methylsuccinyl-CoA  (cytosol)
   Genes: G-43890

423. _RXN_8959_Paas
   (2S)-methylsuccinyl-CoA + ETF-Oxidized + PROTON cy -> 2-methylfumaroyl-CoA + ETF-Reduced  (cytosol)
   Genes: G-43889

424. _RXN_8960_Paas
   2-methylfumaroyl-CoA + H2O <-> L-erythro-3-methylmalyl-CoA  (cytosol)
   Genes: G-10358 or G-12550 or G-15079

425. _RXN_8961_Paas
   L-erythro-3-methylmalyl-CoA <-> Glyoxylate + Propanoyl-CoA  (cytosol)
   Genes: G-10359 or G-10372 or G-12545 or G-54992

426. _MALYL_COA_LYASE_RXN_Paas
   (3S)-3-Carboxy-3-hydroxypropanoyl-CoA <-> Glyoxylate + Acetyl-CoA  (cytosol)
   Genes: G-2882 or G-10359 or G-10372 or G-12545 or G-54992 or G-12554

427. _RXN_7743_Paas
   Acetyl-CoA + Pyruvate + H2O -> PROTON cy + (2R)-2-Hydroxy-2-methylbutanedioate + CoA  (cytosol)
   Genes: G-9230 or G-9235

428. _R_2_METHYLMALATE_DEHYDRATASE_RXN_Paas
   (2R)-2-Hydroxy-2-methylbutanedioate <-> Citraconate + H2O  (cytosol)
   Genes: G-9233 or G-9232 or G-10404 or G-10403

429. _RXN_7744_Paas
   Citraconate + H2O <-> D-erythro-3-Methylmalate  (cytosol)
   Genes: G-9233 or G-9232 or G-10404 or G-10403

430. _RXN_7745_Paas
   D-erythro-3-Methylmalate + NAD+ -> 2-Oxobutanoate + CO2 + NADH  (cytosol)
   Genes: G-9234 or G-10405

431. _RXN_9224_Paas
   2-[(2E,6E,10E,14E,18E,22E)-3,7,11,15,19,23,27-heptamethyloctacosa-2,6,10,14,18,22,26-heptaen-1-yl]phenol + O2 + NADPH + PROTON cy -> 2-heptaprenyl-6-hydroxyphenol + H2O + NADP+  (cytosol)

432. _RXN_9223_Paas
   PROTON cy + 3-[(2E,6E,10E,14E,18E,22E)-3,7,11,15,19,23,27-heptamethyloctacosa-2,6,10,14,18,22,26-heptaen-1-yl]-4-hydroxybenzoic acid -> 2-[(2E,6E,10E,14E,18E,22E)-3,7,11,15,19,23,27-heptamethyloctacosa-2,6,10,14,18,22,26-heptaen-1-yl]phenol + CO2  (cytosol)

433. _RXN_9226_Paas
   2-[(2E,6E,10E,14E,18E,22E)-3,7,11,15,19,23,27-heptamethyloctacosa-2,6,10,14,18,22,26-heptaen-1-yl]-6-methoxyphenol + O2 + NADPH + PROTON cy -> 2-[(2E,6E,10E,14E,18E,22E)-3,7,11,15,19,23,27-heptamethyloctacosa-2,6,10,14,18,22,26-heptaen-1-yl]-6-methoxybenzene-1,4-diol + H2O + NADP+  (cytosol)

434. _RXN_9238_Paas
   3-nonaprenyl-4-hydroxybenzoic acid + PROTON cy -> 2-[(2E,6E,10E,14E,18E,22E,26E,30E)-3,7,11,15,19,23,27,31,35-nonamethylhexatriaconta-2,6,10,14,18,22,26,30,34-nonaen-1-yl]phenol + CO2  (cytosol)

435. _RXN_9239_Paas
   2-[(2E,6E,10E,14E,18E,22E,26E,30E)-3,7,11,15,19,23,27,31,35-nonamethylhexatriaconta-2,6,10,14,18,22,26,30,34-nonaen-1-yl]phenol + O2 + NADPH + PROTON cy -> 2-nonaprenyl-6-hydroxyphenol + H2O + NADP+  (cytosol)
   Genes: G-55023

436. _RXN_9241_Paas
   2-methoxy-6-(all-trans-nonaprenyl)phenol + O2 + NADPH + PROTON cy -> 2-methoxy-6-[(2E,6E,10E,14E,18E,22E,26E,30E)-3,7,11,15,19,23,27,31,35-nonamethylhexatriaconta-2,6,10,14,18,22,26,30,34-nonaen-1-yl]benzene-1,4-diol + H2O + NADP+  (cytosol)
   Genes: G-55023

437. _RXN_9232_Paas
   2-[(2E,6E,10E,14E,18E,22E,26E,30E,34E)-3,7,11,15,19,23,27,31,35,39-decamethyltetraconta-2,6,10,14,18,22,26,30,34,38-decaen-1-yl]phenol + O2 + NADPH + PROTON cy -> 2-decaprenyl-6-hydroxyphenol + H2O + NADP+  (cytosol)
   Genes: G-55029

438. _RXN_9231_Paas
   PROTON cy + 3-Decaprenyl-4-hydroxybenzoate -> 2-[(2E,6E,10E,14E,18E,22E,26E,30E,34E)-3,7,11,15,19,23,27,31,35,39-decamethyltetraconta-2,6,10,14,18,22,26,30,34,38-decaen-1-yl]phenol + CO2  (cytosol)
   Genes: G-55026

439. _RXN_9234_Paas
   2-[(2E,6E,10E,14E,18E,22E,26E,30E,34E)-3,7,11,15,19,23,27,31,35,39-decamethyltetraconta-2,6,10,14,18,22,26,30,34,38-decaen-1-yl]-6-methoxyphenol + O2 + NADPH + PROTON cy -> 2-[(2E,6E,10E,14E,18E,22E,26E,30E,34E)-3,7,11,15,19,23,27,31,35,39-decamethyltetraconta-2,6,10,14,18,22,26,30,34,38-decaen-1-yl]-6-methoxybenzene-1,4-diol + H2O + NADP+  (cytosol)
   Genes: G-55029

440. _H2PTERIDINEPYROPHOSPHOKIN_RXN_Paas
   6-hydroxymethyl dihydropterin + ATP <-> PROTON cy + 6-hydroxymethyl-dihydropterin pyrophosphate + AMP  (cytosol)
   Genes: G-6819 or G-15929 or G-34502 or EG11374

441. _H2PTEROATESYNTH_RXN_Paas
   6-hydroxymethyl-dihydropterin pyrophosphate + 4-Aminobenzoate -> 4-{[(2-amino-4-oxo-3,4,7,8-tetrahydropteridin-6-yl)methyl]amino}benzoate + Diphosphate  (cytosol)
   Genes: G-6819 or G-34502 or EG50011

442. _SHIKIMATE_5_DEHYDROGENASE_RXN_Paas
   PROTON cy + 3-Dehydroshikimate + NADPH -> Shikimate + NADP+  (cytosol)
   Genes: G-282 or YDR127W or AT3G06350 or G-34510 or EG10077

443. _SHIKIMATE_KINASE_RXN_Paas
   Shikimate + ATP -> PROTON cy + Shikimate 5-phosphate + ADP  (cytosol)
   Genes: G-283 or YDR127W or AT2G21940 or AT4G39540 or G-34509 or EG10081 or EG10082

444. _DALADALALIG_RXN_Paas
   ATP + 2 D-Alanine <-> ADP + D-Alanyl-D-alanine + PROTON cy + Phosphate  (cytosol)
   Genes: G185E-7236 or G-11847 or EG10214 or EG10213

445. _UDP_NACMURALGLDAPAALIG_RXN_Paas
   UDP-N-acetylmuramoyl-L-alanyl-D-gamma-glutamyl-meso-2,6-diaminopimelate + D-Alanyl-D-alanine + ATP <-> PROTON cy + UDP-N-acetylmuramoyl-L-alanyl-D-glutamyl-meso-2,6-diaminopimeloyl-D-alanyl-D-alanine + Phosphate + ADP  (cytosol)
   Genes: G185E-6365 or EG10622

446. _RXN_11363_Paas
   PROTON cy + 1-O-phosphonato-D-glycero-alpha-D-manno-heptopyranose + GTP <-> GDP-D-glycero-alpha-D-manno-heptose + Diphosphate  (cytosol)
   Genes: G-11952

447. _RXN_11364_Paas
   D-Glycero-D-manno-heptose 7-phosphate + ATP <-> (5R)-5-[(1R)-1-hydroxy-2-(phosphonooxy)ethyl]-1-O-phosphono-alpha-D-lyxopyranose + ADP + PROTON cy  (cytosol)
   Genes: G-11951

448. _RXN_11365_Paas
   (5R)-5-[(1R)-1-hydroxy-2-(phosphonooxy)ethyl]-1-O-phosphono-alpha-D-lyxopyranose + H2O -> 1-O-phosphonato-D-glycero-alpha-D-manno-heptopyranose + Phosphate  (cytosol)
   Genes: G-11950

449. _111127_RXN_Paas
   (4S)-4,6-Dihydroxy-2,5-dioxohexanoate + NADH + PROTON cy <-> 2-Dehydro-3-deoxy-D-gluconate + NAD+  (cytosol)
   Genes: G-12012 or G-43934 or G-44176 or EG12361

450. _41186_RXN_Paas
   PROTON cy + L-2,4-Diaminobutanoate -> 1,3-DIAMINOPROPANE + CO2  (cytosol)
   Genes: G-11912 or G-9 or G-12135 or G-58272

451. _RXN_11565_Paas
   L-Aspartate 4-semialdehyde + 1,3-DIAMINOPROPANE + NADPH + PROTON cy -> (2S)-2-ammonio-4-[(3-ammoniopropyl)ammonio]butanoate + NADP+ + H2O  (cytosol)
   Genes: G-12133 or G-55123

452. _RXN_9380_Paas
   PROTON cy + (2S)-2-ammonio-4-[(3-ammoniopropyl)ammonio]butanoate -> 1,7-diamino-4-azaheptane + CO2  (cytosol)
   Genes: G-10629 or G-12134 or G-12136

453. _RXN0_4022_Paas
   7-cyano-7-carbaguanine + 2 NADPH + 3 PROTON cy <-> 7-aminomethyl-7-deazaguanine + 2 NADP+  (cytosol)
   Genes: G7452

454. _RXN0_1321_Paas
   Guanine34-in-tRNAs + 7-aminomethyl-7-deazaguanine <-> a 7-aminomethyl-7-deazaguanine at position 34 of a tRNA containing GUN anticodon + Guanine  (cytosol)
   Genes: G12WB-2962 or EG10996

455. _DEOXYGUANPHOSPHOR_RXN_Paas
   Deoxyguanosine + Phosphate <-> Guanine + 2-Deoxy-alpha-D-ribose 1-phosphate  (cytosol)
   Genes: HS02151 or EG10222

456. _DEOXYINOPHOSPHOR_RXN_Paas
   Deoxyinosine + Phosphate <-> Hypoxanthine + 2-Deoxy-alpha-D-ribose 1-phosphate  (cytosol)
   Genes: HS02151 or EG10222

457. _RXN_7682_Paas
   Hypoxanthine + NAD+ + H2O -> Xanthine + NADH + PROTON cy  (cytosol)
   Genes: AT4G34890 or G-11600 or HS08270 or G7487 or G7486 or G7485

458. _RXN_12093_Paas
   7-deaza-7-carboxyguanine + Ammonia + ATP <-> PROTON cy + 7-cyano-7-carbaguanine + ADP + Phosphate + H2O  (cytosol)
   Genes: BSU13720 or G6245

459. _RXN0_6575_Paas
   PROTON cy + 6-carboxy-5,6,7,8-tetrahydropterin -> 7-deaza-7-carboxyguanine + Ammonia  (cytosol)
   Genes: BSU13740

460. _RXN_12235_Paas
   CPD-13163 + Acetyl-CoA <-> PROTON cy + GDP-2,4-diacetamido-2,4,6-trideoxy-alpha-D-glucopyranose(2-) + CoA  (cytosol)
   Genes: G-12620

461. _RXN_12236_Paas
   GDP-2,4-diacetamido-2,4,6-trideoxy-alpha-D-glucopyranose(2-) + H2O -> 2,4-diacetamido-2,4,6-trideoxy-alpha-D-mannopyranose + GDP + PROTON cy  (cytosol)
   Genes: G-12621

462. _RXN_12238_Paas
   2,4-diacetamido-2,4,6-trideoxy-alpha-D-mannopyranose + Phosphoenolpyruvate + H2O -> (6S)-5-acetamido-6-[(1R,2R)-1-acetamido-2-hydroxypropyl]-3,5-dideoxy-alpha-L-threo-hex-2-ulopyranosonate + Phosphate  (cytosol)
   Genes: G-12622 or G-15417

463. _RXN_12239_Paas
   CTP + (6S)-5-acetamido-6-[(1R,2R)-1-acetamido-2-hydroxypropyl]-3,5-dideoxy-alpha-L-threo-hex-2-ulopyranosonate -> CMP-N,N-diacetyllegionaminate + Diphosphate  (cytosol)
   Genes: G-12623 or G-15418

464. _RXN_9789_Paas
   Thi-S + ATP + PROTON cy <-> Adenylated-ThiS-Proteins + Diphosphate  (cytosol)
   Genes: BSU11700 or EG11587

465. _RXN_9788_Paas
   Adenylated-ThiS-Proteins + 2 Reduced ferredoxin + Sulfurylated-ThiI -> AMP + 2 Oxidized ferredoxin + Sulfur-Carrier-Proteins-ThiI + Thiocarboxyadenylated-ThiS-Proteins  (cytosol)
   Genes: G6238 or EG11587

466. _RXN_14382_Paas
   L-Cysteine-Desulfurase-persulfide + Sulfur-Carrier-Proteins-ThiI -> Cysteine-Desulfurase-L-cysteine + Sulfurylated-ThiI  (cytosol)
   Genes: G7325

467. _RXN0_308_Paas
   L-Cysteine + Cysteine-Desulfurase-L-cysteine <-> L-Alanine + L-Cysteine-Desulfurase-persulfide  (cytosol)
   Genes: HS01304 or BSU29590 or G-55020 or G7325

468. _ALANINE__TRNA_LIGASE_RXN_Paas
   TRNA(Ala) + L-Alanine + ATP <-> L-Alanyl-tRNA(Ala) + Diphosphate + AMP  (cytosol)
   Genes: EG10034

469. _ALANINE_AMINOTRANSFERASE_RXN_Paas
   L-Glutamate + Pyruvate <-> 2-Oxoglutarate + L-Alanine  (cytosol)
   Genes: G-9184 or AT1G70580 or AT1G23310 or G-15380 or HS09332 or HS09610 or G7242 or G7184 or G0-9281

470. _GLUTAMATE_SYNTHASE_NADH_RXN_Paas
   2-Oxoglutarate + L-Glutamine + NADH + PROTON cy -> 2 L-Glutamate + NAD+  (cytosol)
   Genes: YDL171C

471. _GMP_SYN_GLUT_RXN_Paas
   (9-D-Ribosylxanthine)-5'-phosphate + H2O + L-Glutamine + ATP <-> 2 PROTON cy + L-Glutamate + GMP + Diphosphate + AMP  (cytosol)
   Genes: EG10420 or YMR217W

472. _R341_RXN_Paas
   2 ATP + Hydrogenobyrinate + 2 L-Glutamine + 2 H2O <-> 2 ADP + Hydrogenobyrinate a,c diamide + 2 L-Glutamate + 2 PROTON cy + 2 Phosphate  (cytosol)
   Genes: G-487

473. _R342_RXN_Paas
   Hydrogenobyrinate a,c diamide + Co2+ + ATP + H2O <-> 3 PROTON cy + Cob(II)yrinate a,c diamide + ADP + Phosphate  (cytosol)
   Genes: G-491 or G-492 or G-504

474. _RXN_19344_Paas
   Cob(II)yrinate a,c diamide + a <-> cob(II)yrinate a,c-diamide-[corrinoid adenosyltranferase]  (cytosol)
   Genes: G-10061 or G-505

475. _R343_RXN_Paas
   2 cob(II)yrinate a,c-diamide-[corrinoid adenosyltranferase] + FADH2 <-> 2 cob(I)yrinate a,c-diamide-[corrinoid adenosyltranferase] + FAD + 2 PROTON cy  (cytosol)
   Genes: G-10072 or G-11349

476. _R344_RXN_Paas
   2 ATP + 2 cob(I)yrinate a,c-diamide-[corrinoid adenosyltranferase] <-> 2 Adenosyl cobyrinate a,c diamide + 2 a + 2 Inorganic triphosphate  (cytosol)
   Genes: G-10061 or G-505

477. _R345_RXN_Paas
   4 ATP + Adenosyl cobyrinate a,c diamide + 4 L-Glutamine + 4 H2O <-> 4 ADP + Adenosyl-cobyric acid + 4 L-Glutamate + 4 PROTON cy + 4 Phosphate  (cytosol)
   Genes: G-506 or G-10064

478. _RXN_6261_Paas
   ATP + Adenosyl-cobyric acid + D-1-Aminopropan-2-ol O-phosphate <-> ADP + Adenosyl cobinamide phosphate + Phosphate + PROTON cy  (cytosol)
   Genes: G-10069 or G-501 or G-11344

479. _COBINAMIDEKIN_RXN_Paas
   5'-deoxy-5'-adenosylcobinamide + ATP <-> PROTON cy + Adenosyl cobinamide phosphate + ADP  (cytosol)
   Genes: G-502 or G-10056

480. _COBINPGUANYLYLTRANS_RXN_Paas
   PROTON cy + Adenosyl cobinamide phosphate + GTP <-> Adenosine-GDP-cobinamide + Diphosphate  (cytosol)
   Genes: G-502 or G-10056 or G-11343

481. _RXN_13198_Paas
   Propanal + NADH + PROTON cy -> 1-Propanol + NAD+  (cytosol)
   Genes: STM2052 or G3O-32155

482. _RXN_13615_Paas
   Decanoyl CoA + ETF-Oxidized + PROTON cy -> Trans-Dec-2-enoyl-CoA + ETF-Reduced  (cytosol)
   Genes: G-15308 or HS04089

483. _RXN_13616_Paas
   Trans-Dec-2-enoyl-CoA + H2O -> (S)-3-Hydroxydecanoyl-CoA  (cytosol)
   Genes: G-15310

484. _RXN_12490_Paas
   (S)-3-Hydroxydecanoyl-CoA + NAD+ -> 3-Oxodecanoyl-CoA + NADH + PROTON cy  (cytosol)
   Genes: G-15310

485. _RXN_13617_Paas
   3-Oxodecanoyl-CoA + CoA -> Octanoyl-CoA (n-C8:0CoA) + Acetyl-CoA  (cytosol)
   Genes: G-15309

486. _ACETYL_COA_ACETYLTRANSFER_RXN_Paas
   2 Acetyl-CoA <-> Acetoacetyl-CoA + CoA  (cytosol)
   Genes: EG11672 or G-44561 or G-17752 or AT5G48230 or AT5G47720 or G-14620 or G-15031 or G-10356 or G-10255 or HS01167 or HS04399 or G-9968 or YPL028W or G-96 or G-80394 or G-80637

487. _RXN_8807_Paas
   Succinate + Acetyl-CoA -> Succinyl-CoA + Acetate  (cytosol)
   Genes: G-10131 or G-10253 or G-15976 or G-17807

488. _METHYLMALONYL_COA_MUT_RXN_Paas
   Succinyl-CoA <-> (R)-Methylmalonyl-CoA  (cytosol)
   Genes: G-9958 or G-9957 or G-10362 or G-10487 or G-10486 or G-15077 or G-15078 or HS07322 or EG11444

489. _METHYLMALONYL_COA_EPIM_RXN_Paas
   (R)-Methylmalonyl-CoA <-> (S)-Methylmalonyl-CoA  (cytosol)
   Genes: G-9956 or G-10485 or G-15072 or HS13124 or G-43891

490. _RXN0_268_Paas
   Propanoyl-CoA + Succinate <-> CH3-CH2-COO(-) + Succinyl-CoA  (cytosol)
   Genes: G-17807 or G7517

491. _PROPIONATE__COA_LIGASE_RXN_Paas
   CoA + CH3-CH2-COO(-) + ATP -> Propanoyl-CoA + Diphosphate + AMP  (cytosol)
   Genes: G-478 or G-10393 or G6200 or EG11448 Closed in the default model.

492. _PTAALT_RXN_Paas
   Propanoyl-CoA + Phosphate <-> Propanoyl phosphate + CoA  (cytosol)
   Genes: STM2047 or EG20173

493. _PROPKIN_RXN_Paas
   ADP + Propanoyl phosphate -> ATP + CH3-CH2-COO(-)  (cytosol)
   Genes: STM2057 or EG10027 or EG11172

494. _PROPIONYL_COA_CARBOXY_RXN_Paas
   ATP + Propanoyl-CoA + Bicarbonate -> PROTON cy + (S)-Methylmalonyl-CoA + Phosphate + ADP  (cytosol)
   Genes: G-6602 or G-6601 or G-10361 or G-10360 or G-10369 or G-10368 or G-10367 or G-10474 or G-10475 or G-10476 or G-12553 or G-15070 or G-15071 or HS03736 or HS10893

495. _RXN_7657_Paas
   PROTON cy + 2 methylpropanal + NADH <-> Isobutyl alcohol + NAD+  (cytosol)
   Genes: YDL168W or YOL086C or YMR303C or YMR083W or YGL256W or YBR145W

496. _RXN_7643_Paas
   3-Methyl-2-oxobutanoate + PROTON cy -> 2 methylpropanal + CO2  (cytosol)
   Genes: G-10082 or YGR087C or YLR134W or YLR044C

497. _ACETOLACTREDUCTOISOM_RXN_Paas
   (S)-2-Acetolactate + NADPH + PROTON cy -> (R)-2,3-Dihydroxy-3-methylbutanoate + NADP+  (cytosol)
   Genes: G-34522 or EG10495

498. _DIHYDROXYISOVALDEHYDRAT_RXN_Paas
   (R)-2,3-Dihydroxy-3-methylbutanoate -> 3-Methyl-2-oxobutanoate + H2O  (cytosol)
   Genes: G-9240 or G-34523 or EG10496

499. _2_ISOPROPYLMALATESYN_RXN_Paas
   3-Methyl-2-oxobutanoate + Acetyl-CoA + H2O <-> PROTON cy + 3-Carboxy-3-hydroxy-4-methylpentanoate + CoA  (cytosol)
   Genes: EG11226

500. _3_ISOPROPYLMALISOM_RXN_Paas
   3-Carboxy-3-hydroxy-4-methylpentanoate <-> 2-Isopropylmaleate + H2O  (cytosol)
   Genes: G-9233 or G-9232 or G-10404 or G-10403 or G-14983

501. _RXN_8991_Paas
   2-Isopropylmaleate + H2O <-> 3-Carboxy-2-hydroxy-4-methylpentanoate  (cytosol)
   Genes: G-9233 or G-9232 or G-10404 or G-10403

502. _3_ISOPROPYLMALDEHYDROG_RXN_Paas
   3-Carboxy-2-hydroxy-4-methylpentanoate + NAD+ <-> 3-Carboxy-4-methyl-2-oxopentanoate + NADH + PROTON cy  (cytosol)
   Genes: YCL018W or AT5G14200 or G-9234 or G-10405 or G-16018 or G6986 or EG11577

503. _RXN_7800_Paas
   PROTON cy + 3-Carboxy-4-methyl-2-oxopentanoate -> 4-Methyl-2-oxopentanoate + CO2  (cytosol)
   Genes: YCL018W or AT5G14200 or G-9234 or G-10405 or G-16018 or G6986 or EG11577

504. _ACETOLACTSYN_RXN_Paas
   PROTON cy + 2 Pyruvate -> (S)-2-Acetolactate + CO2  (cytosol)
   Genes: G-6663 or G-9238 or G-9236 or G-11666 or G-34518 or G-34519 or EG10501 or G8221 or EG10502 or EG10494 or EG10499 or EG10500

505. _ACETOLACTATE_DECARBOXYLASE_RXN_Paas
   PROTON cy + (S)-2-Acetolactate -> R Acetoin + CO2  (cytosol)
   Genes: G-6681 or G-6682 or G-15409

506. _RR_BUTANEDIOL_DEHYDROGENASE_RXN_Paas
   R Acetoin + NADH + PROTON cy <-> (2R,3R)-butane-2,3-diol + NAD+  (cytosol)
   Genes: YAL060W

507. _RXN_11035_Paas
   R Acetoin + NADH + PROTON cy <-> (2R,3S)-butane-2,3-diol + NAD+  (cytosol)
   Genes: G-6713 or G-17774

508. _RXN_11034_Paas
   (3S)-3-hydroxybutan-2-one + NADH + PROTON cy <-> (2R,3S)-butane-2,3-diol + NAD+  (cytosol)
   Genes: YAL060W

509. _RXN_6081_Paas
   (S)-2-Acetolactate + A + PROTON cy -> Diacetyl + CO2 + A(H2)  (cytosol)

510. _RXN_11036_Paas
   Diacetyl + NADH + PROTON cy -> R Acetoin + NAD+  (cytosol)
   Genes: YAL060W

511. _RXN_11032_Paas
   Diacetyl + NADH + PROTON cy -> (3S)-3-hydroxybutan-2-one + NAD+  (cytosol)
   Genes: G-6713 or G-6763 or G-17774 or EG12133

512. _SS_BUTANEDIOL_DEHYDROGENASE_RXN_Paas
   (3S)-3-hydroxybutan-2-one + NADH + PROTON cy <-> (2S,3S)-butane-2,3-diol + NAD+  (cytosol)
   Genes: G-6763 or G-6731 or G-17774

513. _RXN_9228_Paas
   2-methoxy-3-methyl-6-all-trans-heptaprenyl-1,4-benzoquinol + O2 + A(H2) <-> 2-heptaprenyl-3-methyl-5-hydroxy-6-methoxy-1,4-benzoquinol + H2O + A  (cytosol)

514. _RXN_9243_Paas
   2-methoxy-3-methyl-6-all-trans-nonaprenyl-1,4-benzoquinol + O2 + A(H2) <-> 3-demethylubiquinol-9 + H2O + A  (cytosol)
   Genes: G-10591 or G-10592

515. _RXN_9236_Paas
   2-decaprenyl-6-methoxy-3-methyl-1,4-benzoquinol + O2 + A(H2) <-> 2-decaprenyl-5-hydroxy-6-methoxy-3-methyl-1,4-benzoquinol + H2O + A  (cytosol)
   Genes: HS09521 or G-55031

516. _RXN_12104_Paas
   an epoxyqueuosine at position 34 of a tRNA containing GUN anticodon + A(H2) <-> a queuosine34 in tRNA + A + H2O  (cytosol)
   Genes: G12WB-675 or HP0100 or G7843

517. _OCTAPRENYL_METHYL_METHOXY_BENZOQ_OH_RXN_Paas
   2-Octaprenyl-3-methyl-6-methoxy- 1,4-benzoquinol + O2 + A(H2) <-> 2-Octaprenyl-3-methyl-5-hydroxy-6-methoxy-1,4-benzoquinol + H2O + A  (cytosol)
   Genes: G-55024 or G6365

518. _RXN_15198_Paas
   Tyramine + A + H2O -> 4-Hydroxyphenylacetaldehyde + A(H2) + Ammonia  (cytosol)

519. _RXN_15339_Paas
   a trans-delta20-39-hydroxy-40-methyl-C60:1-[acp] + A <-> a trans-delta20-39-oxo-40-methyl-C60:1-[acp] + A(H2)  (cytosol)
   Genes: G185E-4279

520. _RXN_15338_Paas
   a cis-delta21-39-hydroxy-40-methyl-C59:1-[acp] + A <-> a cis-delta21-39-oxo-40-methyl-C59:1-[acp] + A(H2)  (cytosol)
   Genes: G185E-4279

521. _RXN1G_1530_Paas
   3-oxo-C87-trans-keto-mycolate-pks13 + A(H2) <-> C87-trans-keto-mycolate-pks13 + A  (cytosol)
   Genes: G185E-6745

522. _RXN1G_1529_Paas
   3-oxo-C86-cis-keto-mycolate-pks13 + A(H2) <-> C86-cis-keto-mycolate-pks13 + A  (cytosol)
   Genes: G185E-6745

523. _RXN1G_1528_Paas
   3-oxo-C86-trans-methoxy-mycolate-pks13 + A(H2) <-> C86-trans-methoxy-mycolate-pks13 + A  (cytosol)
   Genes: G185E-6745

524. _RXN1G_1527_Paas
   3-oxo-C85-cis-methoxy-mycolate-pks13 + A(H2) <-> C85-cis-methoxy-mycolate-pks13 + A  (cytosol)
   Genes: G185E-6745

525. _RXN1G_1486_Paas
   3-oxo-C78-alpha-mycolate-pks13 + A(H2) <-> C78-alpha-mycolate-pks13 + A  (cytosol)
   Genes: G185E-6745

526. _RXN_17802_Paas
   A + TusA-L-cysteine-S-thiosulfonates + 3 H2O -> A(H2) + 3 PROTON cy + 2 Sulfite + TusA-L-cysteine  (cytosol)

527. _AMONITRO_RXN_Paas
   A(H2) + Ammonia + O2 -> H2O + Hydroxylamine + A  (cytosol)
   Genes: G-2945 or G-2943 or G-2941 or G-15275 or G-2863 or G-15274 or G-2862 or G-15273 or G-2841

528. _RXN_16432_Paas
   A + Tetrathionate + 2 DsrE3A-L-cysteine -> A(H2) + 2 DsrE3A-L-cysteine-S-thiosulfonates  (cytosol)
   Genes: G-43896

529. _RXN_11738_Paas
   2-hydroxy-3-sulfopropanoic acid + A <-> 3spyr + A(H2)  (cytosol)
   Genes: G-12225

530. _RXN_11737_Paas
   3spyr + L-Glutamate -> L-Cysteate + 2-Oxoglutarate  (cytosol)
   Genes: G-12235 or G-12236

531. _GLUTAMATESYN_RXN_Paas
   2-Oxoglutarate + L-Glutamine + NADPH + PROTON cy -> 2 L-Glutamate + NADP+  (cytosol)
   Genes: EG10403 or EG10404 or G-9964 or G-9965 or G-9961 or G-9960 or G-9959

532. _RXN_15003_Paas
   L-Glutamate + LysW-C-Terminal-L-Glutamate + ATP -> LysW-L-glutamate + ADP + Phosphate + PROTON cy  (cytosol)
   Genes: G-17812

533. _RXN_15005_Paas
   LysW-L-glutamate + ATP -> LysW-L-glutamate-5-phosphate + ADP  (cytosol)
   Genes: G-17813

534. _RXN_15006_Paas
   LysW-L-glutamate-5-phosphate + NADPH + PROTON cy -> LysW-L-glutamate 5-semialdehyde + NADP+ + Phosphate  (cytosol)
   Genes: G-17814

535. _RXN0_723_Paas
   Formate + CTP + PROTON cy -> DCTP + CO2 + H2O  (cytosol)
   Genes: EG11417

536. _DCDPKIN_RXN_Paas
   DCDP + ATP <-> DCTP + ADP  (cytosol)
   Genes: HS04463 or HS00300 or AT4G09320 or YKL067W or EG10650 or EG10032

537. _DCTP_DEAM_RXN_Paas
   PROTON cy + H2O + DCTP -> Ammonia + DUTP  (cytosol)
   Genes: G-12116 or EG11418

538. _DUTP_PYROP_RXN_Paas
   DUTP + H2O -> PROTON cy + DUMP + Diphosphate  (cytosol)
   Genes: G-12118 or HS05235 or AT3G46940 or G7164 or EG10251

539. _RXN0_724_Paas
   Formate + UTP + PROTON cy -> DUTP + CO2 + H2O  (cytosol)
   Genes: EG11417

540. _DUDPKIN_RXN_Paas
   DUDP + ATP <-> DUTP + ADP  (cytosol)
   Genes: HS04463 or HS00300 or AT4G09320 or YKL067W or EG10650

541. _THYKI_RXN_Paas
   Thymidine + ATP <-> PROTON cy + DTMP + ADP  (cytosol)
   Genes: G-15530 or HS09420 or HS09657 or AT5G23070 or AT3G07800 or GJAJ-5254 or EG10994

542. _CYTIDEAM_RXN_Paas
   PROTON cy + H2O + Deoxycytidine -> Deoxyuridine + Ammonia  (cytosol)
   Genes: HS08334 or AT2G19570 or YLR245C or BSU25300 or EG10137

543. _DURIDKI_RXN_Paas
   Deoxyuridine + ATP -> PROTON cy + DUMP + ADP  (cytosol)
   Genes: G-15530 or HS09420 or HS09657 or AT5G23070 or AT3G07800 or AT1G72040 or GJAJ-5254 or EG10994

544. _RXN0_745_Paas
   Formate + ATP + PROTON cy -> CO2 + DATP + H2O  (cytosol)
   Genes: EG11417

545. _DADPKIN_RXN_Paas
   DADP + ATP <-> DATP + ADP  (cytosol)
   Genes: HS04463 or HS00300 or AT4G09320 or YKL067W or EG10650

546. _BM_DNA_Paas
   9.84175e-06 DATP + 9.84175e-06 DTTP + 1.12544e-05 DCTP + 1.17544e-05 DGTP -> DNA  (cytosol)

547. _RXN0_746_Paas
   Formate + GTP + PROTON cy -> DGTP + CO2 + H2O  (cytosol)
   Genes: EG11417

548. _DGDPKIN_RXN_Paas
   DGDP + ATP <-> DGTP + ADP  (cytosol)
   Genes: HS04463 or HS00300 or AT4G09320 or YKL067W or EG10650 or EG10032

549. _MANNONOXIDOREDUCT_RXN_Paas
   D-Fructuronate + NADH + PROTON cy <-> D-Mannonate + NAD+  (cytosol)
   Genes: G-15947 or EG20248

550. _MANNONDEHYDRAT_RXN_Paas
   D-Mannonate -> H2O + 2-Dehydro-3-deoxy-D-gluconate  (cytosol)
   Genes: G-15948 or EG11066

551. _TDPFUCACTRANS_RXN_Paas
   UIVJXHWSIFBBCY-FQLHZTMTSA-M + Acetyl-CoA <-> PROTON cy + YHXQWYBLXUELDA-HYPDDMKDSA-L + CoA  (cytosol)
   Genes: EG11455

552. _RXN_14910_Paas
   3-{3-[(2R,3S,4R,5R)-5-(6-amino-9H-purin-9-yl)-3,4-dihydroxytetrahydrofuran-2-yl]propanoyl}benzoic acid + H2O + PROTON cy -> Futalosine + Ammonia  (cytosol)
   Genes: G-17733

553. _RXN_9780_Paas
   Futalosine + H2O -> De-hypoxanthine futalosine + Hypoxanthine  (cytosol)
   Genes: G-10895

554. _5412_RXN_Paas
   PROTON cy + Precorrin 8 <-> Hydrogenobyrinate  (cytosol)
   Genes: G-490

555. _13154_RXN_Paas
   Precorrin 6A + NADPH + PROTON cy <-> Precorrin 6B + NADP+  (cytosol)
   Genes: G-488

556. _R321_RXN_Paas
   Precorrin 3 A + O2 + NADH + PROTON cy <-> Precorrin 3B + H2O + NAD+  (cytosol)
   Genes: G-510 or G-11340

557. _RXN0_882_Paas
   2-C-methyl-D-erythritol 2,4-cyclodiphosphate + PROTON cy + 2 Reduced ferredoxin -> 1-hydroxy-2-methyl-2-(E)-butenyl 4-diphosphate + 2 Oxidized ferredoxin + H2O  (cytosol)
   Genes: AT5G60600

558. _RXN_16632_Paas
   2E-11Z-icosa-2-11-dienoyl-ACPs + NADH + PROTON cy <-> 11Z-icos-11-enoyl-ACPs + NAD+  (cytosol)
   Genes: G-44014

559. _RXN_16630_Paas
   11Z-3-oxo-icos-11-enoyl-ACPs + NADPH + PROTON cy <-> 3R-11Z-3-hydroxy-icos-11-enoyl-ACPs + NADP+  (cytosol)
   Genes: G-44013

560. _RXN_16631_Paas
   3R-11Z-3-hydroxy-icos-11-enoyl-ACPs <-> 2E-11Z-icosa-2-11-dienoyl-ACPs + H2O  (cytosol)
   Genes: G-44009

561. _RXN_16629_Paas
   Octadecenoyl-[acp] + Malonyl-[acyl-carrier protein] + PROTON cy <-> 11Z-3-oxo-icos-11-enoyl-ACPs + Acyl carrier protein + CO2  (cytosol)
   Genes: G-44012

562. _RXN_16625_Paas
   7Z-hexadec-7-enoyl-ACPs + Malonyl-[acyl-carrier protein] + PROTON cy <-> 9Z-3-oxo-octadec-9-enoyl-ACPs + Acyl carrier protein + CO2  (cytosol)
   Genes: G-44012

563. _RXN_16626_Paas
   9Z-3-oxo-octadec-9-enoyl-ACPs + NADPH + PROTON cy <-> 3R-9Z-3-hydroxy-octadec-9-enoyl-ACPs + NADP+  (cytosol)
   Genes: G-44013

564. _RXN_16627_Paas
   3R-9Z-3-hydroxy-octadec-9-enoyl-ACPs <-> 2E-9Z-octadeca-2-9-dienoyl-ACPs + H2O  (cytosol)
   Genes: G-44009

565. _RXN_16628_Paas
   2E-9Z-octadeca-2-9-dienoyl-ACPs + NADH + PROTON cy <-> Octadecenoyl-[acp] + NAD+  (cytosol)
   Genes: G-44014

566. _RXN_16621_Paas
   5Z-tetradec-5-enoyl-ACPs + Malonyl-[acyl-carrier protein] + PROTON cy <-> 7Z-3-oxo-hexadec-7-enoyl-ACPs + Acyl carrier protein + CO2  (cytosol)
   Genes: G-44012

567. _RXN_16622_Paas
   7Z-3-oxo-hexadec-7-enoyl-ACPs + NADPH + PROTON cy <-> 3R-7Z-3-hydroxy-hexadec-7-enoyl-ACPs + NADP+  (cytosol)
   Genes: G-44013

568. _RXN_16623_Paas
   3R-7Z-3-hydroxy-hexadec-7-enoyl-ACPs <-> 2E-7Z-hexadeca-2-7-dienoyl-ACPs + H2O  (cytosol)
   Genes: G-44009

569. _RXN_16624_Paas
   2E-7Z-hexadeca-2-7-dienoyl-ACPs + NADH + PROTON cy <-> 7Z-hexadec-7-enoyl-ACPs + NAD+  (cytosol)
   Genes: G-44014